AGORA2 Clostridium botulinum E1 str BoNT E Beluga: Starch and sucrose metabolism
Organism: Clostridium botulinum E1 str BoNT E Beluga
27 reactions and 12 genes.

- 8 Water + starch, structure 1 (1,6-{7[1,4-Glc], 4[1,4-Glc]}) -> 8 D-glucose + starch, structure 2 (1,6-{2[1,4-Glc], [1,4-Glc]}) in the extracellular space. Alpha-Amylase, Extracellular (Strch1 -> Strch2), no gene assigned.
- Water + starch, structure 2 (1,6-{2[1,4-Glc], [1,4-Glc]}) -> D-glucose + Maltose in the extracellular space. Oligo-1, 6-Glucosidase (Strch2 ->Strch3), Extracellular, no gene assigned.
- cellobiose + Water -> 2 D-glucose in the cytosol. 1,4-beta-D-Glucan glucohydrolase (EC 3.2.1.21), encoded by g.2143.peg.1705.
- Water + alpha-Methyl-D-glucoside <-> D-glucose + methanol in the cytosol. beta-glucosidase (methyl-alpha-D-glucoside) (EC 3.2.1.21), encoded by g.2143.peg.1705.
- Water + beta-Methylglucoside <-> D-glucose + methanol in the cytosol. beta-glucosidase (EC 3.2.1.21), encoded by g.2143.peg.1705.
- Dextrin + 5 Water -> 6 D-glucose in the cytosol. Maltodextrin glucosidase (dextrin) (EC 3.2.1.20), encoded by g.2143.peg.2123.
- Water + Sucrose 6-phosphate -> D-Fructose + D-Glucose 6-phosphate in the cytosol. beta-fructofuranosidase (EC 3.2.1.26), encoded by g.2143.peg.2467.
- ADP alpha-D-glucoside(2-) -> ADP + Glycogen + proton in the cytosol. glycogen synthase (ADPGlc) (EC 2.4.1.21), encoded by g.2143.peg.2949.
- Glycogen + hydrogenphosphate -> D-Glucose 1-phosphate in the cytosol. glycogen phosphorylase, encoded by ((g.2143.peg.1850)) or ((g.2143.peg.2755)).
- 3-Phospho-D-glyceroyl phosphate + D-Glucose 1-phosphate <-> 3-Phospho-D-glycerate + Alpha-D-Glucose 1,6-bisphosphate in the cytosol. 3 phospho D glyceroyl phosphate alpha D glucose 1 phosphate 6 phosphotransferase, encoded by g.2143.peg.983.
- maltopentaose + hydrogenphosphate <-> D-Glucose 1-phosphate + Maltotetraose in the cytosol. Maltodextrin phosphorylase (maltopentaose) (EC 2.4.1.1), encoded by g.2143.peg.1850.
- Maltohexaose + hydrogenphosphate <-> D-Glucose 1-phosphate + maltopentaose in the cytosol. Maltodextrin phosphorylase (maltohexaose) (EC 2.4.1.1), encoded by g.2143.peg.1850.
- maltoheptaose + hydrogenphosphate <-> D-Glucose 1-phosphate + Maltohexaose in the cytosol. Maltodextrin phosphorylase (maltoheptaose) (EC 2.4.1.1), encoded by g.2143.peg.1850.
- Maltose + Maltohexaose -> D-glucose + maltoheptaose in the cytosol. Amylomaltase (maltohexaose) (EC 2.4.1.25), encoded by g.2143.peg.1995.
- Water + maltoheptaose -> D-glucose + Maltohexaose in the cytosol. Maltodextrin glucosidase (maltoheptaose) (EC 3.2.1.1), encoded by g.2143.peg.2123.
- Water + Maltohexaose -> D-glucose + maltopentaose in the cytosol. Maltodextrin glucosidase (maltohexaose) (EC 3.2.1.1), encoded by g.2143.peg.2123.
- Maltose + maltopentaose -> D-glucose + Maltohexaose in the cytosol. Amylomaltase (maltopentaose) (EC 2.4.1.25), encoded by g.2143.peg.1995.
- Water + maltopentaose -> D-glucose + Maltotetraose in the cytosol. Maltodextrin glucosidase (maltopentaose) (EC 3.2.1.1), encoded by g.2143.peg.2123.
- Maltose + Maltotetraose -> D-glucose + maltopentaose in the cytosol. Amylomaltase (maltotetraose) (EC 2.4.1.25), encoded by g.2143.peg.1995.
- Water + Maltotetraose -> D-glucose + maltotriose in the cytosol. Maltodextrin glucosidase (maltotetraose) (EC 3.2.1.1), encoded by g.2143.peg.2123.
- Maltose + maltotriose -> D-glucose + Maltotetraose in the cytosol. Amylomaltase (maltotriose) (EC 2.4.1.25), encoded by g.2143.peg.1995.
- Water + maltotriose -> D-glucose + Maltose in the cytosol. Maltodextrin Glucosidase (Maltotriose) (EC 3.2.1.20), encoded by g.2143.peg.2123.
- Water + Maltose -> 2 D-glucose in the cytosol. Alpha-Glucosidase (EC 3.2.1.20), encoded by ((g.2143.peg.2123)) or ((g.2143.peg.2609)).
- Acetyl-CoA + Maltose <-> Acetyl-maltose + Coenzyme A in the cytosol. maltose O-acetyltransferase (EC 2.3.1.79), encoded by g.2143.peg.266.
- Water + Isomaltose, Brachiose -> 2 D-glucose in the cytosol. Isomaltose 6-alpha-D-glucanohydrolase (EC 3.2.1.10), encoded by g.2143.peg.2123.
- Water + Maltose 6-phosphate -> D-Glucose 6-phosphate + D-glucose in the cytosol. maltose-6-phosphate hydrolase (EC 3.2.1.122), no gene assigned.
- Water + alpha,alpha-Trehalose 6-phosphate -> D-Glucose 6-phosphate + D-glucose in the cytosol. trehalose-6-phosphate hydrolase (EC 3.2.1.93), encoded by g.2143.peg.546 or g.2143.peg.770.

Genes: g.2143.peg.1995, g.2143.peg.1705, g.2143.peg.2123, g.2143.peg.2467, g.2143.peg.983, g.2143.peg.1850, g.2143.peg.2755, g.2143.peg.2949, g.2143.peg.2609, g.2143.peg.266, g.2143.peg.546, g.2143.peg.770